A KEGG organism pathway
Organism: Marinobacter sp. NP-4(2019) (Prokaryotes > Bacteria > other Gammaproteobacteria > Marinobacter)
Derived from the reference map by orthology, which does not show that the pathway is active here.

[Reaction sequence 1]
(1) L-Aspartate => Iminoaspartate. L-Aspartate + Oxygen <=> Iminoaspartate + Hydrogen peroxide (R00481, EC 1.4.3.16). Catalysed by L-aspartate oxidase: EHN06_05675.
(2) Iminoaspartate => Quinolinate. Quinolinate + 2 H2O + Orthophosphate <=> Iminoaspartate + Glycerone phosphate (R04292, EC 2.5.1.72). Catalysed by quinolinate synthase: nadA (EHN06_11705).
(3) Quinolinate => Nicotinate D-ribonucleotide. Nicotinate D-ribonucleotide + Diphosphate + CO2 <=> Quinolinate + 5-Phospho-alpha-D-ribose 1-diphosphate (R03348, EC 2.4.2.19). Catalysed by nicotinate-nucleotide pyrophosphorylase (carboxylating): EHN06_08225.
(4) Nicotinate D-ribonucleotide <=> Deamino-NAD+. ATP + Nicotinate D-ribonucleotide <=> Diphosphate + Deamino-NAD+ (R03005, EC 2.7.7.18). Catalysed by nicotinate-nucleotide adenylyltransferase: EHN06_05085.
(5) Deamino-NAD+ => NAD+. ATP + Deamino-NAD+ + L-Glutamine + H2O <=> AMP + Diphosphate + NAD+ + L-Glutamate (R00257, EC 6.3.5.1). Catalysed by NAD+ synthase (glutamine-hydrolysing): EHN06_04685.

[Further reactions]
- Succinate semialdehyde => Succinate. Succinate semialdehyde + NAD+ + H2O <=> Succinate + NADH + H+ (R00713, EC 1.2.1.16). Catalysed by succinate-semialdehyde dehydrogenase / glutarate-semialdehyde dehydrogenase: EHN06_02860, EHN06_17765, EHN06_18700, EHN06_19655.
- Succinate semialdehyde => Succinate. Succinate semialdehyde + NADP+ + H2O <=> Succinate + NADPH + H+ (R00714, EC 1.2.1.16, 1.2.1.79). Catalysed by succinate-semialdehyde dehydrogenase / glutarate-semialdehyde dehydrogenase: EHN06_02860, EHN06_17765, EHN06_18700, EHN06_19655.
- Nicotinate D-ribonucleotide <=> Nicotinate. Nicotinate D-ribonucleotide + Diphosphate + ADP + Orthophosphate <=> Nicotinate + 5-Phospho-alpha-D-ribose 1-diphosphate + ATP + H2O + H+ (R01724, EC 6.3.4.21). Catalysed by nicotinate phosphoribosyltransferase: EHN06_14905.
- Nicotinate D-ribonucleotide => Nicotinate D-ribonucleoside. Nicotinate D-ribonucleotide + H2O <=> Nicotinate D-ribonucleoside + Orthophosphate (R03346, EC 3.1.3.5). Catalysed by 5'/3'-nucleotidase: surE (EHN06_01465), surE (EHN06_08050).
- Deamino-NAD+ => Nicotinate D-ribonucleotide. Deamino-NAD+ + H2O <=> AMP + Nicotinate D-ribonucleotide (R03004, EC 3.6.1.22, 3.6.1.9). Catalysed by NAD+ diphosphatase: EHN06_05820; nucleoside triphosphate diphosphatase: EHN06_05765.
- Nicotinamide => Nicotinate. Nicotinamide + H2O <=> Nicotinate + Ammonia (R01268, EC 3.5.1.19). Catalysed by nicotinamidase/pyrazinamidase: EHN06_14910.
- NAD+ => Nicotinamide D-ribonucleotide. NAD+ + H2O <=> AMP + Nicotinamide D-ribonucleotide (R00103, EC 3.6.1.22, 3.6.1.9). Catalysed by NAD+ diphosphatase: EHN06_05820; nucleoside triphosphate diphosphatase: EHN06_05765.
- Nicotinamide D-ribonucleotide <=> NAD+. ATP + Nicotinamide D-ribonucleotide <=> Diphosphate + NAD+ (R00137, EC 2.7.7.18). Catalysed by nicotinate-nucleotide adenylyltransferase: EHN06_05085.
- NAD+ => NADP+. ATP + NAD+ <=> ADP + NADP+ (R00104, EC 2.7.1.23). Catalysed by NAD+ kinase: EHN06_07120.
- NAD+ <=> NADP+. NADPH + NAD+ <=> NADP+ + NADH (R00112, EC 1.6.1.1). Catalysed by NAD(P) transhydrogenase: EHN06_12925.
- NAD+ => Nicotinamide. NAD+ + Histone N6-acetyl-L-lysine + H2O <=> Nicotinamide + Histone-L-lysine + O-Acetyl-ADP-ribose + H+ (R10633, EC 2.3.1.286). Catalysed by NAD-dependent protein deacetylase/lipoamidase: EHN06_14655.
- NAD+ => Nicotinamide. NAD+ + Protein N6-acetyl-L-lysine + H2O <=> Nicotinamide + Protein lysine + O-Acetyl-ADP-ribose + H+ (R10634, EC 2.3.1.286). Catalysed by NAD-dependent protein deacetylase/lipoamidase: EHN06_14655.
- NAD+ <=> NADP+. NADPH + NAD+ + H+ <=> NADP+ + NADH + H+ (R13176, EC 7.1.1.1). Catalysed by proton-translocating NAD(P)+ transhydrogenase subunit alpha: EHN06_09970, EHN06_19755; proton-translocating NAD(P)+ transhydrogenase subunit beta: EHN06_09975, EHN06_19760.
- Nicotinamide D-ribonucleotide => Nicotinate D-ribonucleotide. Nicotinamide D-ribonucleotide + H2O <=> Nicotinate D-ribonucleotide + Ammonia (R02322, EC 3.5.1.42). Catalysed by nicotinamide-nucleotide amidase: EHN06_07005.
- Nicotinamide D-ribonucleotide => Nicotinamide-beta-riboside. Nicotinamide D-ribonucleotide + H2O <=> Nicotinamide-beta-riboside + Orthophosphate (R02323, EC 3.1.3.5). Catalysed by 5'/3'-nucleotidase: surE.

This pathway is Nicotinate and nicotinamide metabolism - Marinobacter sp. NP-4(2019).
KEGG pathway manp00760
Class: Metabolism > Metabolism of cofactors and vitamins

[Modules complete in this genome]
- NAD biosynthesis, aspartate => quinolinate => NAD (M00115)
